Metabolic pathways - Rhizobium brockwellii (part 1 of 9)
KEGG pathway rbw01100
Organism: Rhizobium brockwellii (Prokaryotes > Bacteria > Alphaproteobacteria > Rhizobium)
Projected from a reference pathway through KEGG orthologs, so not all of it need apply to this organism.
Class: Pathway map

## Fatty acid biosynthesis, elongation (module M00083, complete in this genome)
Step 1: Acetyl-[acyl-carrier protein] + Malonyl-[acyl-carrier protein] <=> Acetoacetyl-[acp]. Acetyl-[acyl-carrier protein] + Malonyl-[acyl-carrier protein] <=> Acetoacetyl-[acp] + CO2 + Acyl-carrier protein (R04355, EC 2.3.1.179, 2.3.1.41). Catalysed by 3-oxoacyl-[acyl-carrier-protein] synthase I: fabB (RLCC275e_22505); 3-oxoacyl-[acyl-carrier-protein] synthase II: fabF (RLCC275e_06075), fabF (RLCC275e_09945), RLCC275e_12020, RLCC275e_12025.
Step 2: Acetoacetyl-[acp] <=> (3R)-3-Hydroxybutanoyl-[acyl-carrier protein]. (3R)-3-Hydroxybutanoyl-[acyl-carrier protein] + NADP+ <=> Acetoacetyl-[acp] + NADPH + H+ (R04533, EC 1.1.1.100). Catalysed by 3-oxoacyl-[acyl-carrier protein] reductase: RLCC275e_04000, RLCC275e_05525, fabG (RLCC275e_06065), RLCC275e_17300, RLCC275e_18200, RLCC275e_20175, RLCC275e_26230, RLCC275e_29160, RLCC275e_31100, RLCC275e_34205.
Step 3: (3R)-3-Hydroxybutanoyl-[acyl-carrier protein] <=> But-2-enoyl-[acyl-carrier protein]. (3R)-3-Hydroxybutanoyl-[acyl-carrier protein] <=> But-2-enoyl-[acyl-carrier protein] + H2O (R04428, EC 4.2.1.59). Catalysed by 3-hydroxyacyl-[acyl-carrier protein] dehydratase / trans-2-decenoyl-[acyl-carrier protein] isomerase: fabA (RLCC275e_22500); 3-hydroxyacyl-[acyl-carrier-protein] dehydratase: fabZ (RLCC275e_09150), RLCC275e_12030.
Step 4: But-2-enoyl-[acyl-carrier protein] <=> Butyryl-[acp]. Butyryl-[acp] + NAD+ <=> But-2-enoyl-[acyl-carrier protein] + NADH + H+ (R04429, EC 1.3.1.9). Catalysed by enoyl-[acyl-carrier protein] reductase I: fabI (RLCC275e_03085), fabI (RLCC275e_22510). Alternatively: Butyryl-[acp] + NADP+ <=> But-2-enoyl-[acyl-carrier protein] + NADPH + H+ (R04430, EC 1.3.1.10). Catalysed by enoyl-[acyl-carrier protein] reductase I: fabI.
Step 5: Butyryl-[acp] + Malonyl-[acyl-carrier protein] <=> 3-Oxohexanoyl-[acp]. Butyryl-[acp] + Malonyl-[acyl-carrier protein] <=> 3-Oxohexanoyl-[acp] + CO2 + Acyl-carrier protein (R04952, EC 2.3.1.179, 2.3.1.41). Catalysed by 3-oxoacyl-[acyl-carrier-protein] synthase I: fabB; 3-oxoacyl-[acyl-carrier-protein] synthase II: fabF, RLCC275e_12020, RLCC275e_12025.
Step 6: 3-Oxohexanoyl-[acp] <=> (3R)-3-Hydroxyhexanoyl-[acyl-carrier protein]. (3R)-3-Hydroxyhexanoyl-[acyl-carrier protein] + NADP+ <=> 3-Oxohexanoyl-[acp] + NADPH + H+ (R04953, EC 1.1.1.100). Catalysed by 3-oxoacyl-[acyl-carrier protein] reductase: RLCC275e_04000, RLCC275e_05525, fabG, RLCC275e_17300, RLCC275e_18200, RLCC275e_20175, RLCC275e_26230, RLCC275e_29160, RLCC275e_31100, RLCC275e_34205.
Step 7: (3R)-3-Hydroxyhexanoyl-[acyl-carrier protein] <=> trans-Hex-2-enoyl-[acp]. (3R)-3-Hydroxyhexanoyl-[acyl-carrier protein] <=> trans-Hex-2-enoyl-[acp] + H2O (R04954, EC 4.2.1.59). Catalysed by 3-hydroxyacyl-[acyl-carrier protein] dehydratase / trans-2-decenoyl-[acyl-carrier protein] isomerase: fabA; 3-hydroxyacyl-[acyl-carrier-protein] dehydratase: fabZ, RLCC275e_12030.
Step 8: trans-Hex-2-enoyl-[acp] <=> Hexanoyl-[acp]. Hexanoyl-[acp] + NAD+ <=> trans-Hex-2-enoyl-[acp] + NADH + H+ (R04955, EC 1.3.1.9). Catalysed by enoyl-[acyl-carrier protein] reductase I: fabI. Alternatively: Hexanoyl-[acp] + NADP+ <=> trans-Hex-2-enoyl-[acp] + NADPH + H+ (R04956, EC 1.3.1.10). Catalysed by enoyl-[acyl-carrier protein] reductase I: fabI.
Step 9: Hexanoyl-[acp] + Malonyl-[acyl-carrier protein] <=> 3-Oxooctanoyl-[acp]. Hexanoyl-[acp] + Malonyl-[acyl-carrier protein] <=> 3-Oxooctanoyl-[acp] + CO2 + Acyl-carrier protein (R04957, EC 2.3.1.179, 2.3.1.41). Catalysed by 3-oxoacyl-[acyl-carrier-protein] synthase I: fabB; 3-oxoacyl-[acyl-carrier-protein] synthase II: fabF, RLCC275e_12020, RLCC275e_12025.
Step 10: 3-Oxooctanoyl-[acp] <=> (3R)-3-Hydroxyoctanoyl-[acyl-carrier protein]. (3R)-3-Hydroxyoctanoyl-[acyl-carrier protein] + NADP+ <=> 3-Oxooctanoyl-[acp] + NADPH + H+ (R04536, EC 1.1.1.100). Catalysed by 3-oxoacyl-[acyl-carrier protein] reductase: RLCC275e_04000, RLCC275e_05525, fabG, RLCC275e_17300, RLCC275e_18200, RLCC275e_20175, RLCC275e_26230, RLCC275e_29160, RLCC275e_31100, RLCC275e_34205.
Step 11: (3R)-3-Hydroxyoctanoyl-[acyl-carrier protein] <=> trans-Oct-2-enoyl-[acp]. (3R)-3-Hydroxyoctanoyl-[acyl-carrier protein] <=> trans-Oct-2-enoyl-[acp] + H2O (R04537, EC 4.2.1.59). Catalysed by 3-hydroxyacyl-[acyl-carrier protein] dehydratase / trans-2-decenoyl-[acyl-carrier protein] isomerase: fabA; 3-hydroxyacyl-[acyl-carrier-protein] dehydratase: fabZ, RLCC275e_12030.
Step 12: trans-Oct-2-enoyl-[acp] <=> Octanoyl-[acp]. Octanoyl-[acp] + NAD+ <=> trans-Oct-2-enoyl-[acp] + NADH + H+ (R04958, EC 1.3.1.9). Catalysed by enoyl-[acyl-carrier protein] reductase I: fabI. Alternatively: Octanoyl-[acp] + NADP+ <=> trans-Oct-2-enoyl-[acp] + NADPH + H+ (R04959, EC 1.3.1.10). Catalysed by enoyl-[acyl-carrier protein] reductase I: fabI.
Step 13: Octanoyl-[acp] + Malonyl-[acyl-carrier protein] <=> 3-Oxodecanoyl-[acp]. Octanoyl-[acp] + Malonyl-[acyl-carrier protein] <=> 3-Oxodecanoyl-[acp] + CO2 + Acyl-carrier protein (R04960, EC 2.3.1.179, 2.3.1.41). Catalysed by 3-oxoacyl-[acyl-carrier-protein] synthase I: fabB; 3-oxoacyl-[acyl-carrier-protein] synthase II: fabF, RLCC275e_12020, RLCC275e_12025.
Step 14: 3-Oxodecanoyl-[acp] <=> (3R)-3-Hydroxydecanoyl-[acyl-carrier protein]. (3R)-3-Hydroxydecanoyl-[acyl-carrier protein] + NADP+ <=> 3-Oxodecanoyl-[acp] + NADPH (R04534, EC 1.1.1.100). Catalysed by 3-oxoacyl-[acyl-carrier protein] reductase: RLCC275e_04000, RLCC275e_05525, fabG, RLCC275e_17300, RLCC275e_18200, RLCC275e_20175, RLCC275e_26230, RLCC275e_29160, RLCC275e_31100, RLCC275e_34205.
Step 15: (3R)-3-Hydroxydecanoyl-[acyl-carrier protein] <=> trans-Dec-2-enoyl-[acp]. (3R)-3-Hydroxydecanoyl-[acyl-carrier protein] <=> trans-Dec-2-enoyl-[acp] + H2O (R04535, EC 4.2.1.59). Catalysed by 3-hydroxyacyl-[acyl-carrier protein] dehydratase / trans-2-decenoyl-[acyl-carrier protein] isomerase: fabA; 3-hydroxyacyl-[acyl-carrier-protein] dehydratase: fabZ, RLCC275e_12030.
Step 16: trans-Dec-2-enoyl-[acp] <=> Decanoyl-[acp]. Decanoyl-[acp] + NAD+ <=> trans-Dec-2-enoyl-[acp] + NADH + H+ (R04961, EC 1.3.1.9). Catalysed by enoyl-[acyl-carrier protein] reductase I: fabI. Alternatively: Decanoyl-[acp] + NADP+ <=> trans-Dec-2-enoyl-[acp] + NADPH + H+ (R04962, EC 1.3.1.10). Catalysed by enoyl-[acyl-carrier protein] reductase I: fabI.
Step 17: Decanoyl-[acp] + Malonyl-[acyl-carrier protein] <=> 3-Oxododecanoyl-[acp]. Decanoyl-[acp] + Malonyl-[acyl-carrier protein] <=> 3-Oxododecanoyl-[acp] + CO2 + Acyl-carrier protein (R04963, EC 2.3.1.179, 2.3.1.41). Catalysed by 3-oxoacyl-[acyl-carrier-protein] synthase I: fabB; 3-oxoacyl-[acyl-carrier-protein] synthase II: fabF, RLCC275e_12020, RLCC275e_12025.
Step 18: 3-Oxododecanoyl-[acp] <=> (3R)-3-Hydroxydodecanoyl-[acyl-carrier protein]. (3R)-3-Hydroxydodecanoyl-[acyl-carrier protein] + NADP+ <=> 3-Oxododecanoyl-[acp] + NADPH + H+ (R04964, EC 1.1.1.100). Catalysed by 3-oxoacyl-[acyl-carrier protein] reductase: RLCC275e_04000, RLCC275e_05525, fabG, RLCC275e_17300, RLCC275e_18200, RLCC275e_20175, RLCC275e_26230, RLCC275e_29160, RLCC275e_31100, RLCC275e_34205.
Step 19: (3R)-3-Hydroxydodecanoyl-[acyl-carrier protein] <=> trans-Dodec-2-enoyl-[acp]. (3R)-3-Hydroxydodecanoyl-[acyl-carrier protein] <=> trans-Dodec-2-enoyl-[acp] + H2O (R04965, EC 4.2.1.59). Catalysed by 3-hydroxyacyl-[acyl-carrier protein] dehydratase / trans-2-decenoyl-[acyl-carrier protein] isomerase: fabA; 3-hydroxyacyl-[acyl-carrier-protein] dehydratase: fabZ, RLCC275e_12030.
Step 20: trans-Dodec-2-enoyl-[acp] <=> Dodecanoyl-[acyl-carrier protein]. Dodecanoyl-[acyl-carrier protein] + NAD+ <=> trans-Dodec-2-enoyl-[acp] + NADH + H+ (R04724, EC 1.3.1.9). Catalysed by enoyl-[acyl-carrier protein] reductase I: fabI. Alternatively: Dodecanoyl-[acyl-carrier protein] + NADP+ <=> trans-Dodec-2-enoyl-[acp] + NADPH + H+ (R04725, EC 1.3.1.10). Catalysed by enoyl-[acyl-carrier protein] reductase I: fabI.
Step 21: Dodecanoyl-[acyl-carrier protein] + Malonyl-[acyl-carrier protein] <=> 3-Oxotetradecanoyl-[acp]. Dodecanoyl-[acyl-carrier protein] + Malonyl-[acyl-carrier protein] <=> 3-Oxotetradecanoyl-[acp] + CO2 + Acyl-carrier protein (R04726, EC 2.3.1.179, 2.3.1.41). Catalysed by 3-oxoacyl-[acyl-carrier-protein] synthase I: fabB; 3-oxoacyl-[acyl-carrier-protein] synthase II: fabF, RLCC275e_12020, RLCC275e_12025.
Step 22: 3-Oxotetradecanoyl-[acp] <=> (3R)-3-Hydroxytetradecanoyl-[acyl-carrier protein]. (3R)-3-Hydroxytetradecanoyl-[acyl-carrier protein] + NADP+ <=> 3-Oxotetradecanoyl-[acp] + NADPH + H+ (R04566, EC 1.1.1.100). Catalysed by 3-oxoacyl-[acyl-carrier protein] reductase: RLCC275e_04000, RLCC275e_05525, fabG, RLCC275e_17300, RLCC275e_18200, RLCC275e_20175, RLCC275e_26230, RLCC275e_29160, RLCC275e_31100, RLCC275e_34205.
Step 23: (3R)-3-Hydroxytetradecanoyl-[acyl-carrier protein] <=> trans-Tetradec-2-enoyl-[acp]. (3R)-3-Hydroxytetradecanoyl-[acyl-carrier protein] <=> trans-Tetradec-2-enoyl-[acp] + H2O (R04568, EC 4.2.1.59). Catalysed by 3-hydroxyacyl-[acyl-carrier protein] dehydratase / trans-2-decenoyl-[acyl-carrier protein] isomerase: fabA; 3-hydroxyacyl-[acyl-carrier-protein] dehydratase: fabZ, RLCC275e_12030.
Step 24: trans-Tetradec-2-enoyl-[acp] <=> Tetradecanoyl-[acp]. Tetradecanoyl-[acp] + NAD+ <=> trans-Tetradec-2-enoyl-[acp] + NADH + H+ (R04966, EC 1.3.1.9). Catalysed by enoyl-[acyl-carrier protein] reductase I: fabI. Alternatively: Tetradecanoyl-[acp] + NADP+ <=> trans-Tetradec-2-enoyl-[acp] + NADPH + H+ (R04967, EC 1.3.1.10). Catalysed by enoyl-[acyl-carrier protein] reductase I: fabI.
Step 25: Tetradecanoyl-[acp] + Malonyl-[acyl-carrier protein] <=> 3-Oxohexadecanoyl-[acp]. Tetradecanoyl-[acp] + Malonyl-[acyl-carrier protein] <=> 3-Oxohexadecanoyl-[acp] + CO2 + Acyl-carrier protein (R04968, EC 2.3.1.179, 2.3.1.41). Catalysed by 3-oxoacyl-[acyl-carrier-protein] synthase I: fabB; 3-oxoacyl-[acyl-carrier-protein] synthase II: fabF, RLCC275e_12020, RLCC275e_12025.
Step 26: 3-Oxohexadecanoyl-[acp] <=> (3R)-3-Hydroxypalmitoyl-[acyl-carrier protein]. (3R)-3-Hydroxypalmitoyl-[acyl-carrier protein] + NADP+ <=> 3-Oxohexadecanoyl-[acp] + NADPH + H+ (R04543, EC 1.1.1.100). Catalysed by 3-oxoacyl-[acyl-carrier protein] reductase: RLCC275e_04000, RLCC275e_05525, fabG, RLCC275e_17300, RLCC275e_18200, RLCC275e_20175, RLCC275e_26230, RLCC275e_29160, RLCC275e_31100, RLCC275e_34205.
Step 27: (3R)-3-Hydroxypalmitoyl-[acyl-carrier protein] <=> trans-Hexadec-2-enoyl-[acp]. (3R)-3-Hydroxypalmitoyl-[acyl-carrier protein] <=> trans-Hexadec-2-enoyl-[acp] + H2O (R04544, EC 4.2.1.59). Catalysed by 3-hydroxyacyl-[acyl-carrier protein] dehydratase / trans-2-decenoyl-[acyl-carrier protein] isomerase: fabA; 3-hydroxyacyl-[acyl-carrier-protein] dehydratase: fabZ, RLCC275e_12030.
Step 28: trans-Hexadec-2-enoyl-[acp] <=> Hexadecanoyl-[acp]. Hexadecanoyl-[acp] + NAD+ <=> trans-Hexadec-2-enoyl-[acp] + NADH + H+ (R04969, EC 1.3.1.9). Catalysed by enoyl-[acyl-carrier protein] reductase I: fabI. Alternatively: Hexadecanoyl-[acp] + NADP+ <=> trans-Hexadec-2-enoyl-[acp] + NADPH + H+ (R04970, EC 1.3.1.10). Catalysed by enoyl-[acyl-carrier protein] reductase I: fabI.

## Tetrahydrofolate biosynthesis, GTP => THF (module M00126, complete in this genome)
Step 1: GTP <=> Formamidopyrimidine nucleoside triphosphate. GTP + H2O <=> Formamidopyrimidine nucleoside triphosphate (R00428, EC 3.5.4.16). Catalysed by GTP cyclohydrolase IA: folE (RLCC275e_10495), folE (RLCC275e_27455).
Step 2: Formamidopyrimidine nucleoside triphosphate <=> 2,5-Diaminopyrimidine nucleoside triphosphate. Formamidopyrimidine nucleoside triphosphate + H2O <=> 2,5-Diaminopyrimidine nucleoside triphosphate + Formate (R05046, EC 3.5.4.16). Catalysed by GTP cyclohydrolase IA: folE.
Step 3: 2,5-Diaminopyrimidine nucleoside triphosphate <=> 2,5-Diamino-6-(5'-triphosphoryl-3',4'-trihydroxy-2'-oxopentyl)-amino-4-oxopyrimidine (R05048, EC 3.5.4.16). Catalysed by GTP cyclohydrolase IA: folE.
Step 4: 2,5-Diamino-6-(5'-triphosphoryl-3',4'-trihydroxy-2'-oxopentyl)-amino-4-oxopyrimidine <=> 7,8-Dihydroneopterin 3'-triphosphate. 7,8-Dihydroneopterin 3'-triphosphate + H2O <=> 2,5-Diamino-6-(5'-triphosphoryl-3',4'-trihydroxy-2'-oxopentyl)-amino-4-oxopyrimidine (R04639, EC 3.5.4.16). Catalysed by GTP cyclohydrolase IA: folE.
Step 5: 7,8-Dihydroneopterin 3'-triphosphate <=> Dihydroneopterin phosphate. Reaction R04638. No gene is listed for this step.
Step 6: Dihydroneopterin phosphate <=> 7,8-Dihydroneopterin. Reaction R04621. No gene is listed for this step.
* Alternative to steps 5-6: 7,8-Dihydroneopterin 3'-triphosphate <=> 7,8-Dihydroneopterin. 7,8-Dihydroneopterin 3'-triphosphate + 3 H2O <=> 7,8-Dihydroneopterin + 3 Orthophosphate (R04620, EC 3.1.3.1). Catalysed by alkaline phosphatase: RLCC275e_21730; alkaline phosphatase D: RLCC275e_09985.
Step 7: 7,8-Dihydroneopterin <=> 6-(Hydroxymethyl)-7,8-dihydropterin. 7,8-Dihydroneopterin <=> Glycolaldehyde + 6-(Hydroxymethyl)-7,8-dihydropterin (R03504, EC 4.1.2.25). Catalysed by 7,8-dihydroneopterin aldolase/epimerase/oxygenase: folB (RLCC275e_11180).
Step 8: 6-(Hydroxymethyl)-7,8-dihydropterin <=> 6-Hydroxymethyl-7,8-dihydropterin diphosphate. ATP + 6-(Hydroxymethyl)-7,8-dihydropterin <=> AMP + 6-Hydroxymethyl-7,8-dihydropterin diphosphate (R03503, EC 2.7.6.3). Catalysed by 2-amino-4-hydroxy-6-hydroxymethyldihydropteridine diphosphokinase: folK (RLCC275e_11175).
Step 9: From the product of step 7: 6-(Hydroxymethyl)-7,8-dihydropterin <=> Dihydropteroate. 6-(Hydroxymethyl)-7,8-dihydropterin + 4-Aminobenzoate <=> Dihydropteroate + H2O (R03066, EC 2.5.1.15). Catalysed by dihydropteroate synthase: folP (RLCC275e_11185).
Step 10: From the product of step 8: 6-Hydroxymethyl-7,8-dihydropterin diphosphate <=> Dihydropteroate. 6-Hydroxymethyl-7,8-dihydropterin diphosphate + 4-Aminobenzoate <=> Diphosphate + Dihydropteroate (R03067, EC 2.5.1.15). Catalysed by dihydropteroate synthase: folP.
Step 11: Dihydropteroate <=> Dihydrofolate. ATP + Dihydropteroate + L-Glutamate <=> ADP + Orthophosphate + Dihydrofolate (R02237, EC 6.3.2.12, 6.3.2.17). Catalysed by dihydrofolate synthase / folylpolyglutamate synthase: RLCC275e_22005.
Step 12: Dihydrofolate <=> Tetrahydrofolate. Tetrahydrofolate + NAD+ <=> Dihydrofolate + NADH + H+ (R00936, EC 1.5.1.3). Catalysed by dihydrofolate reductase: RLCC275e_14145. Alternatively: Tetrahydrofolate + NADP+ <=> Dihydrofolate + NADPH + H+ (R00939, EC 1.5.1.3). Catalysed by dihydrofolate reductase: RLCC275e_14145.

## Pentose phosphate pathway (Pentose phosphate cycle) (module M00004, complete in this genome)
Step 1: beta-D-Glucose 6-phosphate <=> D-Glucono-1,5-lactone 6-phosphate. beta-D-Glucose 6-phosphate + NADP+ <=> D-Glucono-1,5-lactone 6-phosphate + NADPH + H+ (R02736, EC 1.1.1.363, 1.1.1.49). Catalysed by glucose-6-phosphate 1-dehydrogenase: zwf (RLCC275e_01875), RLCC275e_04815, zwf (RLCC275e_27400). Alternatively: beta-D-Glucose 6-phosphate + NAD+ <=> D-Glucono-1,5-lactone 6-phosphate + NADH + H+ (R10907, EC 1.1.1.363). Catalysed by glucose-6-phosphate 1-dehydrogenase: zwf, RLCC275e_04815.
Step 2: D-Glucono-1,5-lactone 6-phosphate <=> 6-Phospho-D-gluconate. D-Glucono-1,5-lactone 6-phosphate + H2O <=> 6-Phospho-D-gluconate (R02035, EC 3.1.1.31). Catalysed by 6-phosphogluconolactonase: pgl (RLCC275e_01870).
Step 3: 6-Phospho-D-gluconate <=> D-Ribulose 5-phosphate. 6-Phospho-D-gluconate + NADP+ <=> D-Ribulose 5-phosphate + CO2 + NADPH + H+ (R01528, EC 1.1.1.44). Catalysed by 6-phosphogluconate dehydrogenase: gndA (RLCC275e_11985), gnd (RLCC275e_18045). Alternatively: 6-Phospho-D-gluconate + NAD+ <=> D-Ribulose 5-phosphate + CO2 + NADH + H+ (R10221, EC 1.1.1.343). Catalysed by 6-phosphogluconate dehydrogenase: gndA, gnd.
Step 4: D-Ribulose 5-phosphate <=> D-Xylulose 5-phosphate (R01529, EC 5.1.3.1). Catalysed by ribulose-phosphate 3-epimerase: RLCC275e_10895, RLCC275e_23940.
Step 5: From the product of step 3: D-Ribulose 5-phosphate <=> D-Ribose 5-phosphate. D-Ribose 5-phosphate <=> D-Ribulose 5-phosphate (R01056, EC 5.3.1.6). Catalysed by ribose 5-phosphate isomerase A: rpiA (RLCC275e_11420); ribose 5-phosphate isomerase B: rpiB (RLCC275e_10575).
Step 6: D-Ribose 5-phosphate + D-Xylulose 5-phosphate <=> Sedoheptulose 7-phosphate + D-Glyceraldehyde 3-phosphate. Sedoheptulose 7-phosphate + D-Glyceraldehyde 3-phosphate <=> D-Ribose 5-phosphate + D-Xylulose 5-phosphate (R01641, EC 2.2.1.1). Catalysed by transketolase: RLCC275e_11525, RLCC275e_11530, tkt (RLCC275e_18090), tkt (RLCC275e_32945).
Step 7: Sedoheptulose 7-phosphate + D-Glyceraldehyde 3-phosphate <=> D-Erythrose 4-phosphate + D-Fructose 6-phosphate (R08575, EC 2.2.1.2). Catalysed by transaldolase: tal (RLCC275e_19145).
Step 8: D-Erythrose 4-phosphate + D-Xylulose 5-phosphate <=> D-Fructose 6-phosphate + D-Glyceraldehyde 3-phosphate. D-Fructose 6-phosphate + D-Glyceraldehyde 3-phosphate <=> D-Erythrose 4-phosphate + D-Xylulose 5-phosphate (R01067, EC 2.2.1.1). Catalysed by transketolase: RLCC275e_11525, RLCC275e_11530, tkt.
Step 9: D-Fructose 6-phosphate <=> alpha-D-Glucose 6-phosphate. alpha-D-Glucose 6-phosphate <=> D-Fructose 6-phosphate (R13199, EC 5.3.1.9). Catalysed by glucose-6-phosphate isomerase: pgi (RLCC275e_00620).
Step 10: alpha-D-Glucose 6-phosphate <=> beta-D-Glucose 6-phosphate (R02739, EC 5.3.1.9). Catalysed by glucose-6-phosphate isomerase: pgi.

## Citrate cycle (TCA cycle, Krebs cycle) (module M00009, complete in this genome)
Step 1: Acetyl-CoA + Oxaloacetate <=> Citrate. Citrate + CoA <=> Acetyl-CoA + H2O + Oxaloacetate (R00351, EC 2.3.3.1). Catalysed by citrate synthase: gltA (RLCC275e_09170), RLCC275e_10385, RLCC275e_10390.
Step 2: Citrate <=> Isocitrate. Citrate <=> cis-Aconitate + H2O (R01325, EC 4.2.1.3). Catalysed by aconitate hydratase: acnA (RLCC275e_20880). Then: Isocitrate <=> cis-Aconitate + H2O (R01900, EC 4.2.1.3). Catalysed by aconitate hydratase: acnA. Alternatively: Citrate <=> Isocitrate (R01324, EC 4.2.1.3). Catalysed by aconitate hydratase: acnA.
Step 3: Isocitrate <=> 2-Oxoglutarate. Isocitrate + NADP+ <=> Oxalosuccinate + NADPH + H+ (R01899, EC 1.1.1.42). Catalysed by isocitrate dehydrogenase: RLCC275e_11090, RLCC275e_33320. Then: Oxalosuccinate <=> 2-Oxoglutarate + CO2 (R00268, EC 1.1.1.42). Catalysed by isocitrate dehydrogenase: RLCC275e_11090, RLCC275e_33320. Alternatively: Isocitrate + NADP+ <=> 2-Oxoglutarate + CO2 + NADPH + H+ (R00267, EC 1.1.1.42). Catalysed by isocitrate dehydrogenase: RLCC275e_11090, RLCC275e_33320.
Step 4: 2-Oxoglutarate + Enzyme N6-(lipoyl)lysine => [Dihydrolipoyllysine-residue succinyltransferase] S-succinyldihydrolipoyllysine. 2-Oxoglutarate + Thiamin diphosphate <=> 3-Carboxy-1-hydroxypropyl-ThPP + CO2 (R00621, EC 1.2.4.2). Catalysed by 2-oxoglutarate dehydrogenase E1 component: RLCC275e_20375. Then: 3-Carboxy-1-hydroxypropyl-ThPP + Enzyme N6-(lipoyl)lysine <=> [Dihydrolipoyllysine-residue succinyltransferase] S-succinyldihydrolipoyllysine + Thiamin diphosphate (R03316, EC 1.2.4.2). Catalysed by 2-oxoglutarate dehydrogenase E1 component: RLCC275e_20375. Alternatively: 2-Oxoglutarate + Enzyme N6-(lipoyl)lysine <=> [Dihydrolipoyllysine-residue succinyltransferase] S-succinyldihydrolipoyllysine + CO2 (R01700, EC 1.2.4.2). Catalysed by 2-oxoglutarate dehydrogenase E1 component: RLCC275e_20375.
Step 5: [Dihydrolipoyllysine-residue succinyltransferase] S-succinyldihydrolipoyllysine => Succinyl-CoA + Enzyme N6-(dihydrolipoyl)lysine. Succinyl-CoA + Enzyme N6-(dihydrolipoyl)lysine <=> CoA + [Dihydrolipoyllysine-residue succinyltransferase] S-succinyldihydrolipoyllysine (R02570, EC 2.3.1.61). Catalysed by 2-oxoglutarate dehydrogenase E2 component (dihydrolipoamide succinyltransferase): odhB (RLCC275e_20365).
Step 6: Enzyme N6-(dihydrolipoyl)lysine <=> Enzyme N6-(lipoyl)lysine. Enzyme N6-(dihydrolipoyl)lysine + NAD+ <=> Enzyme N6-(lipoyl)lysine + NADH + H+ (R07618, EC 1.8.1.4). Catalysed by dihydrolipoyl dehydrogenase: lpdA (RLCC275e_09230), RLCC275e_20345, lpdA (RLCC275e_32230).
Step 7: Succinyl-CoA <=> Succinate. ATP + Succinate + CoA <=> ADP + Orthophosphate + Succinyl-CoA (R00405, EC 6.2.1.5). Catalysed by succinyl-CoA synthetase alpha subunit: sucD (RLCC275e_20380); succinyl-CoA synthetase beta subunit: sucC (RLCC275e_20390).
Step 8: Succinate <=> Fumarate. Quinone + Succinate <=> Hydroquinone + Fumarate (R02164, EC 1.3.5.1). Catalysed by succinate dehydrogenase flavoprotein subunit: RLCC275e_20415; succinate dehydrogenase iron-sulfur subunit: RLCC275e_20410; succinate dehydrogenase cytochrome b subunit: sdhC (RLCC275e_20425); succinate dehydrogenase membrane anchor subunit: sdhD (RLCC275e_20420).
Step 9: Fumarate <=> (S)-Malate. (S)-Malate <=> Fumarate + H2O (R01082, EC 4.2.1.2). Catalysed by fumarate hydratase, class I: RLCC275e_11450; fumarate hydratase, class II: fumC (RLCC275e_11440).
Step 10: (S)-Malate <=> Oxaloacetate. (S)-Malate + NAD+ <=> Oxaloacetate + NADH + H+ (R00342, EC 1.1.1.37). Catalysed by malate dehydrogenase: mdh (RLCC275e_20395).

## Valine/isoleucine biosynthesis, pyruvate => valine / 2-oxobutanoate => isoleucine (module M00019, complete in this genome)
Step 1: Pyruvate <=> (S)-2-Acetolactate. (S)-2-Acetolactate + CO2 <=> 2 Pyruvate (R00226, EC 2.2.1.6). Catalysed by acetolactate synthase I/II/III large subunit: ilvB (RLCC275e_10080), RLCC275e_14095, RLCC275e_14570, RLCC275e_24605; acetolactate synthase I/III small subunit: ilvN (RLCC275e_14090).
Step 2: (S)-2-Acetolactate <=> 3-Hydroxy-3-methyl-2-oxobutanoic acid (R05071, EC 1.1.1.86). Catalysed by ketol-acid reductoisomerase: ilvC (RLCC275e_13885).
Step 3: 3-Hydroxy-3-methyl-2-oxobutanoic acid => (R)-2,3-Dihydroxy-3-methylbutanoate. (R)-2,3-Dihydroxy-3-methylbutanoate + NADP+ <=> 3-Hydroxy-3-methyl-2-oxobutanoic acid + NADPH + H+ (R04440, EC 1.1.1.86). Catalysed by ketol-acid reductoisomerase: ilvC.
* Alternative to steps 2-3: (S)-2-Acetolactate => (R)-2,3-Dihydroxy-3-methylbutanoate. (R)-2,3-Dihydroxy-3-methylbutanoate + NADP+ <=> (S)-2-Acetolactate + NADPH + H+ (R04439, EC 1.1.1.86). Catalysed by ketol-acid reductoisomerase: ilvC.
Step 4: (R)-2,3-Dihydroxy-3-methylbutanoate <=> 3-Methyl-2-oxobutanoic acid. (R)-2,3-Dihydroxy-3-methylbutanoate <=> 3-Methyl-2-oxobutanoic acid + H2O (R04441, EC 4.2.1.9). Catalysed by dihydroxy-acid dehydratase: ilvD (RLCC275e_07490).
Step 5: 3-Methyl-2-oxobutanoic acid <=> L-Valine. L-Valine + 2-Oxoglutarate <=> 3-Methyl-2-oxobutanoic acid + L-Glutamate (R01214, EC 2.6.1.42). Catalysed by branched-chain amino acid aminotransferase: RLCC275e_04855, RLCC275e_13855.
Step 6: New starting compound: 2-Oxobutanoate <=> (S)-2-Aceto-2-hydroxybutanoate. Pyruvate + 2-Oxobutanoate <=> (S)-2-Aceto-2-hydroxybutanoate + CO2 (R08648, EC 2.2.1.6). Catalysed by acetolactate synthase I/II/III large subunit: ilvB, RLCC275e_14095, RLCC275e_14570, RLCC275e_24605; acetolactate synthase I/III small subunit: ilvN.
Step 7: (S)-2-Aceto-2-hydroxybutanoate <=> (R)-3-Hydroxy-3-methyl-2-oxopentanoate (R05069, EC 1.1.1.86). Catalysed by ketol-acid reductoisomerase: ilvC.
Step 8: (R)-3-Hydroxy-3-methyl-2-oxopentanoate => (R)-2,3-Dihydroxy-3-methylpentanoate. (R)-2,3-Dihydroxy-3-methylpentanoate + NADP+ <=> (R)-3-Hydroxy-3-methyl-2-oxopentanoate + NADPH + H+ (R05068, EC 1.1.1.86). Catalysed by ketol-acid reductoisomerase: ilvC.
Step 9: (R)-2,3-Dihydroxy-3-methylpentanoate <=> (S)-3-Methyl-2-oxopentanoic acid. (R)-2,3-Dihydroxy-3-methylpentanoate <=> (S)-3-Methyl-2-oxopentanoic acid + H2O (R05070, EC 4.2.1.9). Catalysed by dihydroxy-acid dehydratase: ilvD.
Step 10: (S)-3-Methyl-2-oxopentanoic acid <=> L-Isoleucine. L-Isoleucine + 2-Oxoglutarate <=> (S)-3-Methyl-2-oxopentanoic acid + L-Glutamate (R02199, EC 2.6.1.42). Catalysed by branched-chain amino acid aminotransferase: RLCC275e_04855, RLCC275e_13855.

## De novo purine biosynthesis, PRPP + glutamine => IMP (module M00048, complete in this genome)
Step 1: 5-Phospho-alpha-D-ribose 1-diphosphate + L-Glutamine <=> 5-Phosphoribosylamine. 5-Phosphoribosylamine + Diphosphate + L-Glutamate <=> L-Glutamine + 5-Phospho-alpha-D-ribose 1-diphosphate + H2O (R01072, EC 2.4.2.14). Catalysed by amidophosphoribosyltransferase: RLCC275e_06005.
Step 2: 5-Phosphoribosylamine <=> 5'-Phosphoribosylglycinamide. ATP + 5-Phosphoribosylamine + Glycine <=> ADP + Orthophosphate + 5'-Phosphoribosylglycinamide (R04144, EC 6.3.4.13). Catalysed by phosphoribosylamine---glycine ligase: purD (RLCC275e_02800).
Step 3: 5'-Phosphoribosylglycinamide <=> 5'-Phosphoribosyl-N-formylglycinamide. 10-Formyltetrahydrofolate + 5'-Phosphoribosylglycinamide <=> Tetrahydrofolate + 5'-Phosphoribosyl-N-formylglycinamide (R04325, EC 2.1.2.2). Catalysed by phosphoribosylglycinamide formyltransferase 1: RLCC275e_06255.
Step 4: 5'-Phosphoribosyl-N-formylglycinamide <=> 2-(Formamido)-N1-(5'-phosphoribosyl)acetamidine. ATP + 5'-Phosphoribosyl-N-formylglycinamide + L-Glutamine + H2O <=> ADP + Orthophosphate + 2-(Formamido)-N1-(5'-phosphoribosyl)acetamidine + L-Glutamate (R04463, EC 6.3.5.3). Catalysed by phosphoribosylformylglycinamidine synthase subunit PurS: purS (RLCC275e_10945); phosphoribosylformylglycinamidine synthase subunit PurQ / glutaminase: purQ (RLCC275e_10955); phosphoribosylformylglycinamidine synthase subunit PurL: purL (RLCC275e_10985).
Step 5: 2-(Formamido)-N1-(5'-phosphoribosyl)acetamidine <=> Aminoimidazole ribotide. ATP + 2-(Formamido)-N1-(5'-phosphoribosyl)acetamidine <=> ADP + Orthophosphate + Aminoimidazole ribotide (R04208, EC 6.3.3.1). Catalysed by phosphoribosylformylglycinamidine cyclo-ligase: RLCC275e_06260.
Step 6: Aminoimidazole ribotide <=> 5-Carboxyamino-1-(5-phospho-D-ribosyl)imidazole. ATP + Aminoimidazole ribotide + HCO3- <=> ADP + Orthophosphate + 5-Carboxyamino-1-(5-phospho-D-ribosyl)imidazole (R07404, EC 6.3.4.18). Catalysed by 5-(carboxyamino)imidazole ribonucleotide synthase: RLCC275e_18295.
Step 7: 5-Carboxyamino-1-(5-phospho-D-ribosyl)imidazole <=> 1-(5-Phospho-D-ribosyl)-5-amino-4-imidazolecarboxylate (R07405, EC 5.4.99.18). Catalysed by 5-(carboxyamino)imidazole ribonucleotide mutase: purE (RLCC275e_18290).
Step 8: 1-(5-Phospho-D-ribosyl)-5-amino-4-imidazolecarboxylate <=> 1-(5'-Phosphoribosyl)-5-amino-4-(N-succinocarboxamide)-imidazole. ATP + 1-(5-Phospho-D-ribosyl)-5-amino-4-imidazolecarboxylate + L-Aspartate <=> ADP + Orthophosphate + 1-(5'-Phosphoribosyl)-5-amino-4-(N-succinocarboxamide)-imidazole (R04591, EC 6.3.2.6). Catalysed by phosphoribosylaminoimidazole-succinocarboxamide synthase: RLCC275e_10940, RLCC275e_17655.
Step 9: 1-(5'-Phosphoribosyl)-5-amino-4-(N-succinocarboxamide)-imidazole <=> 1-(5'-Phosphoribosyl)-5-amino-4-imidazolecarboxamide. 1-(5'-Phosphoribosyl)-5-amino-4-(N-succinocarboxamide)-imidazole <=> Fumarate + 1-(5'-Phosphoribosyl)-5-amino-4-imidazolecarboxamide (R04559, EC 4.3.2.2). Catalysed by adenylosuccinate lyase: RLCC275e_10910.
Step 10: 1-(5'-Phosphoribosyl)-5-amino-4-imidazolecarboxamide <=> 1-(5'-Phosphoribosyl)-5-formamido-4-imidazolecarboxamide. 10-Formyltetrahydrofolate + 1-(5'-Phosphoribosyl)-5-amino-4-imidazolecarboxamide <=> Tetrahydrofolate + 1-(5'-Phosphoribosyl)-5-formamido-4-imidazolecarboxamide (R04560, EC 2.1.2.3). Catalysed by phosphoribosylaminoimidazolecarboxamide formyltransferase / IMP cyclohydrolase: purH (RLCC275e_21780).
Step 11: 1-(5'-Phosphoribosyl)-5-formamido-4-imidazolecarboxamide <=> IMP. IMP + H2O <=> 1-(5'-Phosphoribosyl)-5-formamido-4-imidazolecarboxamide (R01127, EC 3.5.4.10). Catalysed by phosphoribosylaminoimidazolecarboxamide formyltransferase / IMP cyclohydrolase: purH.

## Cobalamin biosynthesis, aerobic, uroporphyrinogen III => precorrin 2 => cobyrinate a,c-diamide (module M00925, complete in this genome)
Step 1: Uroporphyrinogen III <=> Precorrin 2. 2 S-Adenosyl-L-methionine + Uroporphyrinogen III <=> 2 S-Adenosyl-L-homocysteine + Precorrin 2 (R03194, EC 2.1.1.107). Catalysed by uroporphyrin-III C-methyltransferase / precorrin-2 dehydrogenase / sirohydrochlorin ferrochelatase: cobA (RLCC275e_09330); uroporphyrin-III C-methyltransferase: cobA (RLCC275e_12075).
Step 2: Precorrin 2 <=> Precorrin 3A. S-Adenosyl-L-methionine + Precorrin 2 <=> S-Adenosyl-L-homocysteine + Precorrin 3A + H+ (R03948, EC 2.1.1.130). Catalysed by precorrin-2/cobalt-factor-2 C20-methyltransferase: RLCC275e_30605.
Step 3: Precorrin 3A <=> Precorrin 3B. Precorrin 3A + Oxygen + NADH + H+ <=> Precorrin 3B + NAD+ + H2O (R05217, EC 1.14.13.83). Catalysed by precorrin-3B synthase: cobG (RLCC275e_30615).
Step 4: Precorrin 3B <=> Precorrin 4. S-Adenosyl-L-methionine + Precorrin 3B <=> S-Adenosyl-L-homocysteine + Precorrin 4 (R05180, EC 2.1.1.131). Catalysed by precorrin-3B C17-methyltransferase / cobalt-factor III methyltransferase: RLCC275e_30600.
Step 5: Precorrin 4 <=> Precorrin 5. S-Adenosyl-L-methionine + Precorrin 4 <=> S-Adenosyl-L-homocysteine + Precorrin 5 (R05181, EC 2.1.1.133). Catalysed by precorrin-4/cobalt-precorrin-4 C11-methyltransferase: cobM (RLCC275e_30585).
Step 6: Precorrin 5 <=> Precorrin 6X. Precorrin 6X + Acetate + S-Adenosyl-L-homocysteine <=> Precorrin 5 + S-Adenosyl-L-methionine + H2O (R05219, EC 2.1.1.152). Catalysed by precorrin-6A synthase: RLCC275e_30620.
Step 7: Precorrin 6X <=> Precorrin 6Y. Precorrin 6Y + NADP+ <=> Precorrin 6X + NADPH + H+ (R05150, EC 1.3.1.54). Catalysed by precorrin-6A/cobalt-precorrin-6A reductase: RLCC275e_30595.
Step 8: Precorrin 6Y <=> Precorrin 8X. 2 S-Adenosyl-L-methionine + Precorrin 6Y <=> 2 S-Adenosyl-L-homocysteine + Precorrin 8X + CO2 (R05149, EC 2.1.1.132). Catalysed by precorrin-6B C5,15-methyltransferase / cobalt-precorrin-6B C5,C15-methyltransferase: RLCC275e_30590.
Step 9: Precorrin 8X <=> Hydrogenobyrinate (R05177, EC 5.4.99.61). Catalysed by precorrin-8X/cobalt-precorrin-8 methylmutase: RLCC275e_30610.
Step 10: Hydrogenobyrinate <=> Hydrogenobyrinate a,c diamide. Hydrogenobyrinate + 2 L-Glutamine + 2 ATP + 2 H2O <=> Hydrogenobyrinate a,c diamide + 2 Orthophosphate + 2 L-Glutamate + 2 ADP (R05224, EC 6.3.5.9). Catalysed by cobyrinic acid a,c-diamide synthase: RLCC275e_12070.
Step 11: Hydrogenobyrinate a,c diamide <=> Cob(II)yrinate a,c diamide. Hydrogenobyrinate a,c diamide + Cobalt ion + ATP + H2O <=> Cob(II)yrinate a,c diamide + Orthophosphate + ADP + H+ (R05227, EC 6.6.1.2). Catalysed by cobaltochelatase CobN: cobN (RLCC275e_12110); cobaltochelatase CobS: cobS (RLCC275e_19920); cobaltochelatase CobT: cobT (RLCC275e_19915).

## Histidine biosynthesis, PRPP => histidine (module M00026, complete in this genome)
Step 1: 5-Phospho-alpha-D-ribose 1-diphosphate <=> 1-(5-Phospho-D-ribosyl)-ATP. 1-(5-Phospho-D-ribosyl)-ATP + Diphosphate <=> ATP + 5-Phospho-alpha-D-ribose 1-diphosphate (R01071, EC 2.4.2.17). Catalysed by ATP phosphoribosyltransferase: RLCC275e_02440; ATP phosphoribosyltransferase regulatory subunit: RLCC275e_02435.
Step 2: 1-(5-Phospho-D-ribosyl)-ATP <=> Phosphoribosyl-AMP. 1-(5-Phospho-D-ribosyl)-ATP + H2O <=> Phosphoribosyl-AMP + Diphosphate (R04035, EC 3.6.1.31). Catalysed by phosphoribosyl-ATP pyrophosphohydrolase: RLCC275e_22090.
Step 3: Phosphoribosyl-AMP <=> 5-(5-Phospho-D-ribosylaminoformimino)-1-(5-phosphoribosyl)-imidazole-4-carboxamide. Phosphoribosyl-AMP + H2O <=> 5-(5-Phospho-D-ribosylaminoformimino)-1-(5-phosphoribosyl)-imidazole-4-carboxamide (R04037, EC 3.5.4.19). Catalysed by phosphoribosyl-AMP cyclohydrolase: hisI (RLCC275e_10500).
Step 4: 5-(5-Phospho-D-ribosylaminoformimino)-1-(5-phosphoribosyl)-imidazole-4-carboxamide <=> N-(5'-Phospho-D-1'-ribulosylformimino)-5-amino-1-(5''-phospho-D-ribosyl)-4-imidazolecarboxamide (R04640, EC 5.3.1.16). Catalysed by phosphoribosylformimino-5-aminoimidazole carboxamide ribotide isomerase: hisA (RLCC275e_22100).
Step 5: N-(5'-Phospho-D-1'-ribulosylformimino)-5-amino-1-(5''-phospho-D-ribosyl)-4-imidazolecarboxamide <=> D-erythro-1-(Imidazol-4-yl)glycerol 3-phosphate. N-(5'-Phospho-D-1'-ribulosylformimino)-5-amino-1-(5''-phospho-D-ribosyl)-4-imidazolecarboxamide + L-Glutamine <=> D-erythro-1-(Imidazol-4-yl)glycerol 3-phosphate + 1-(5'-Phosphoribosyl)-5-amino-4-imidazolecarboxamide + L-Glutamate (R04558, EC 4.3.2.10). Catalysed by imidazole glycerol-phosphate synthase subunit HisF: hisF (RLCC275e_22095); imidazole glycerol-phosphate synthase subunit HisH: hisH (RLCC275e_22115).
